Alanine, aspartate and glutamate metabolism in Limosilactobacillus reuteri
Subsystem of Lactobacillus reuteri strain 482_54 (Tjmoutinho/Lactobacillus), a genome-scale metabolic model of Limosilactobacillus reuteri. It holds 10 reactions and 11 genes.
The model file names no subsystems; reactions are grouped by the subsystem or pathway that their identifiers have in BiGG, VMH, KEGG or MetaCyc, so a group may be only a fragment of its pathway.

1. Succinate-semialdehyde:NADP+ oxidoreductase (rxn00509_c), EC 1.2.1.16, 1.2.1.79
   H2O + NADP + 4-Oxobutanoate => NADPH + Succinate + 2 H+  (cytosol)
   Genes: 1598_._177_._peg_._478

2. L-Aspartate:ammonia ligase (AMP-forming) (rxn00340_c), EC 6.3.1.1, 6.3.5.4
   ATP + NH3 + L-Aspartate => PPi + AMP + 2 H+ + L-Asparagine  (cytosol)
   Genes: 1598_._177_._peg_._2173

3. Succinate-semialdehyde:NAD+ oxidoreductase (rxn00508_c), EC 1.2.1.16, 1.2.1.24
   H2O + NAD + 4-Oxobutanoate => NADH + Succinate + 2 H+  (cytosol)
   Genes: 1598_._177_._peg_._478

4. Carbon-dioxide:ammonia ligase (ADP-forming,carbamate-phosphorylating) (rxn00113_c), EC 6.3.4.16, 6.3.4.16-
   H2O + 2 ATP + CO2 + NH3 <=> 2 ADP + Phosphate + 3 H+ + Carbamoylphosphate  (cytosol)
   Genes: 1598_._177_._peg_._2130

5. L-Aspartate:2-oxoglutarate aminotransferase (rxn00260_c), EC 2.6.1.1
   2-Oxoglutarate + L-Aspartate <=> L-Glutamate + Oxaloacetate  (cytosol)
   Genes: 1598_._177_._peg_._1815 or 1598_._177_._peg_._306

6. L-Glutamate:ammonia ligase (ADP-forming) (rxn00187_c), EC 6.3.1.2
   ATP + NH3 + L-Glutamate => ADP + Phosphate + L-Glutamine + H+  (cytosol)
   Genes: 1598_._177_._peg_._2013

7. L-Glutamine amidohydrolase (rxn00189_c), EC 3.5.1.2, 3.5.1.38, 6.3.5.4
   H2O + L-Glutamine => NH3 + L-Glutamate  (cytosol)
   Genes: 1598_._177_._peg_._721 or 1598_._177_._peg_._843

8. L-glutamate 1-carboxy-lyase (4-aminobutanoate-forming) (rxn00194_c), EC 4.1.1.15
   L-Glutamate + H+ => CO2 + GABA  (cytosol)
   Genes: 1598_._177_._peg_._845

9. L-Citrulline:L-aspartate ligase (AMP-forming) (rxn01434_c), EC 6.3.4.5
   ATP + L-Aspartate + Citrulline <=> PPi + AMP + 2 H+ + L-Argininosuccinate  (cytosol)
   Genes: 1598_._177_._peg_._1904

10. 2-(Nomega-L-arginino)succinate arginine-lyase (fumarate-forming) (rxn00802_c), EC 4.3.2.1
   L-Argininosuccinate <=> L-Arginine + Fumarate  (cytosol)
   Genes: 1598_._177_._peg_._1903

Genes: 1598_._177_._peg_._478, 1598_._177_._peg_._1903, 1598_._177_._peg_._2173, 1598_._177_._peg_._2013, 1598_._177_._peg_._2130, 1598_._177_._peg_._721, 1598_._177_._peg_._843, 1598_._177_._peg_._1815, 1598_._177_._peg_._306, 1598_._177_._peg_._845, 1598_._177_._peg_._1904